A KEGG organism pathway
Organism: Nocardioides rotundus (Prokaryotes > Bacteria > Actinomycetota > Nocardioides)
The steps and any description are KEGG's general ones. This genome's genes are matched to them by orthology.
Only part of this genome's gene assignments is listed here.

## Reaction sequence 1 (genes listed for only part of it)
(1) Nitrate => Nitrite. Nitrite + Acceptor + H2O <=> Nitrate + Reduced acceptor (R00798, EC 1.7.99.-). Catalysed by nitrate reductase / nitrite oxidoreductase, alpha subunit: K8W59_19405; nitrate reductase / nitrite oxidoreductase, beta subunit: narH (K8W59_19400); nitrate reductase gamma subunit: narI (K8W59_19390). Alternatively: Nitrate + Hydroquinone <=> Nitrite + Quinone + H2O (R09497, EC 1.7.5.1). Catalysed by nitrate reductase / nitrite oxidoreductase, alpha subunit: K8W59_19405; nitrate reductase / nitrite oxidoreductase, beta subunit: narH; nitrate reductase gamma subunit: narI.
(2) Nitrite => Ammonia. Reaction R00787 or R05712.

This pathway is Nitrogen cycle - Nocardioides rotundus.
KEGG pathway nro01310
Class: Pathway map
